Folate metabolism in Streptococcus mutans NCTC 11060
Subsystem of AGORA2 Streptococcus mutans NCTC 11060, a genome-scale metabolic model of Streptococcus mutans NCTC 11060, version 2.01. It holds 25 reactions and 27 genes.

1. 4-amino-4-deoxychorismate synthase (ADCS), EC 2.6.1.85
   chorismate + L-glutamine -> 4-amino-4-deoxychorismate + L-glutamate  (cytosol)
   Genes: 1257042.3.451_21.peg

2. 5-Formyltetrahydrofolate:L-glutamate N-formiminotransferase (5MTHFGLUNFT)
   5-formyltetrahydrofolate(2-) + L-glutamate <-> proton + N-Formyl-L-glutamate + 5,6,7,8-Tetrahydrofolate  (cytosol)
   Genes: WP_002312451.1 or D821_RS07495

3. Dihydrofolate Reductase (DHFR), EC 1.5.1.3
   7,8-Dihydrofolate + proton + Nicotinamide adenine dinucleotide phosphate - reduced <-> Nicotinamide adenine dinucleotide phosphate + 5,6,7,8-Tetrahydrofolate  (cytosol)
   Genes: 1257042.3.826_12.peg

4. TetrahydrofolateL-glutamate gamma-ligase (ADP-forming) (FPGS_tm), EC 6.3.2.17
   ATP + L-glutamate + 5,6,7,8-Tetrahydrofolate -> ADP + proton + hydrogenphosphate + Tetrahydrofolyl-[Glu](2)  (cytosol)
   Genes: 1257042.3.731_11_19.peg or 1257042.3.843_11_19.peg

5. Formate-Tetrahydrofolate Ligase (FTHFL), EC 6.3.2.17
   ATP + Formate + 5,6,7,8-Tetrahydrofolate -> 10-Formyltetrahydrofolate + ADP + hydrogenphosphate  (cytosol)
   Genes: I6L88_RS04055 or D821_RS04875

6. Folylpolyglutamate Synthetase (10Fthf) (FPGS7), EC 6.3.2.17
   10-Formyltetrahydrofolate + ATP + 4 L-glutamate -> 10-formyltetrahydrofolate-[Glu](5) + ADP + 3 Water + proton + hydrogenphosphate  (cytosol)
   Genes: (D821_RS05900 or D821_RS05345) and (D821_RS05345 or D821_RS05900)

7. Methenyltetrahydrofolate Cyclohydrolase (MTHFC), EC 3.5.4.9
   Water + 5,10-Methenyltetrahydrofolate <-> 10-Formyltetrahydrofolate + proton  (cytosol)
   Genes: (D821_RS04875 or I6L88_RS04055) or (D821_RS07015 and D821_RS07015)

8. Glutamate formiminotransferase (EC 2.1.2.5) @ Glutamate formyltransferase (GLUFORT)
   5-Formiminotetrahydrofolate + L-glutamate <-> N-Formimidoyl-L-glutamate + proton + 5,6,7,8-Tetrahydrofolate  (cytosol)
   Genes: WP_002312451.1 or D821_RS07495

9. Glycine Cleavage System (GLYCL), EC 2.1.2.10
   Glycine + Nicotinamide adenine dinucleotide + 5,6,7,8-Tetrahydrofolate -> Carbon dioxide + 5,10-Methylenetetrahydrofolate + Nicotinamide adenine dinucleotide - reduced + Ammonium  (cytosol)
   Genes: WP_002286529.1 or D821_RS09345

10. methylenetetrahydrofolate reductase NADPH2 (METFR), EC 1.5.1.20
   5-Methyltetrahydrofolate + Nicotinamide adenine dinucleotide phosphate <-> 2 proton + 5,10-Methylenetetrahydrofolate + Nicotinamide adenine dinucleotide phosphate - reduced  (cytosol)
   Genes: D821_RS05735

11. Methylenetetrahydrofolate Dehydrogenase (NADP) (MTHFD), EC 1.5.1.5
   5,10-Methylenetetrahydrofolate + Nicotinamide adenine dinucleotide phosphate <-> 5,10-Methenyltetrahydrofolate + Nicotinamide adenine dinucleotide phosphate - reduced  (cytosol)
   Genes: D821_RS07015 and D821_RS07015

12. aminomethyltransferase (FOMETR)
   5-formyltetrahydrofolate(2-) + proton <-> Water + 5,10-Methenyltetrahydrofolate  (cytosol)
   Genes: D821_RS09345 or WP_002286529.1

13. rxn03005 (THFHL)
   N2-Formyl-N1-(5-phospho-D-ribosyl)glycinamide + 2 proton + 5,6,7,8-Tetrahydrofolate <-> N1-(5-Phospho-D-ribosyl)glycinamide + Water + 5,10-Methenyltetrahydrofolate  (cytosol)
   Genes: WP_002286529.1 or D821_RS09345

14. dihydrofolate synthase (DHFS), EC 6.3.2.12
   ATP + Dihydropteroate + L-glutamate -> ADP + 7,8-Dihydrofolate + proton + hydrogenphosphate  (cytosol)
   Genes: 1257042.3.731_11_19.peg or 1257042.3.843_11_19.peg

15. dihydrofolate reductase (DHFOR2), EC 1.5.1.3
   7,8-Dihydrofolate + Nicotinamide adenine dinucleotide phosphate <-> Folate + Nicotinamide adenine dinucleotide phosphate - reduced  (cytosol)
   Genes: I6L88_RS04590 or D821_RS05430

16. Meso-diaminopimelate D-dehydrogenase (DAPMDH), EC 1.4.1.16
   meso-2,6-Diaminoheptanedioate + Water + Nicotinamide adenine dinucleotide phosphate <-> proton + L-2-Amino-6-oxopimelate + Nicotinamide adenine dinucleotide phosphate - reduced + Ammonium  (cytosol)
   Genes: 1257042.3.1538.peg

17. dihydroneopterin aldolase (DHNPA), EC 4.1.2.25
   Dihydroneopterin -> 2-Amino-4-hydroxy-6-hydroxymethyl-7,8-dihydropteridine + glycolaldehyde  (cytosol)
   Genes: 1257042.3.846_7.peg

18. dihydropteroate synthase (DHPS), EC 2.5.1.15
   2-Amino-4-hydroxy-6-hydroxymethyl-7,8-dihydropteridine + 4-Aminobenzoate -> Dihydropteroate + Water  (cytosol)
   Genes: (D821_RS05335 or WP_002312715.1) or WP_002261938.1

19. 2-amino-4-hydroxy-6-hydroxymethyldihydropteridine diphosphokinase (HPPK), EC 2.7.6.3
   2-Amino-4-hydroxy-6-hydroxymethyl-7,8-dihydropteridine + ATP -> 2-Amino-4-hydroxy-6-hydroxymethyl-7,8-dihydropteridine diphosphate + AMP + proton  (cytosol)
   Genes: 1257042.3.847.peg

20. dihydropteroate synthase (FOLD3), EC 2.5.1.15
   2-Amino-4-hydroxy-6-hydroxymethyl-7,8-dihydropteridine diphosphate + 4-Aminobenzoate -> Dihydropteroate + Diphosphate  (cytosol)
   Genes: 1257042.3.845.peg

21. 5-Formethyltetrahydrofolate Cyclo-Ligase (FTHFCL), EC 6.3.3.2
   5-formyltetrahydrofolate(2-) + ATP -> ADP + 5,10-Methenyltetrahydrofolate + hydrogenphosphate  (cytosol)
   Genes: (D821_RS08210 or I6L88_RS07430) or WP_002264101.1

22. GTP 7, 8-8, 9-Dihydrolase (r0120), EC 3.5.4.16
   GTP + Water -> Formamidopyrimidine nucleoside triphosphate  (cytosol)
   Genes: D821_RS05340

23. Formamidopyrimidine Nucleoside Triphosphate 7, 8-8, 9-Dihydrolase (r0775), EC 3.5.4.16
   Formamidopyrimidine nucleoside triphosphate + Water -> 2,5-Diaminopyrimidine nucleoside triphosphate + Formate + proton  (cytosol)
   Genes: D821_RS05340

24. GTP 7, 8-8, 9-Dihydrolase (r0777), EC 3.5.4.16
   2,5-Diaminopyrimidine nucleoside triphosphate -> 2,5-Diamino-6-(5-triphosphoryl-3,4-trihydroxy-2-oxopentyl)- amino-4-oxopyrimidine  (cytosol)
   Genes: D821_RS05340

25. 2-Amino-4-Hydroxy-6- (Erythro-1, 2, 3-Trihydroxypropyl) Dihydropteridine Triphosphate 7, 8-8, 9-Dihydrolase (r0708), EC 3.5.4.16
   7,8-dihydroneopterin 3-triphosphate(4-) + Water -> 2,5-Diamino-6-(5-triphosphoryl-3,4-trihydroxy-2-oxopentyl)- amino-4-oxopyrimidine  (cytosol)
   Genes: D821_RS05340

Genes: WP_002312451.1, D821_RS07495, 1257042.3.451_21.peg, 1257042.3.1538.peg, I6L88_RS04590, D821_RS05430, 1257042.3.826_12.peg, 1257042.3.731_11_19.peg, 1257042.3.843_11_19.peg, 1257042.3.846_7.peg, D821_RS05335, WP_002312715.1, WP_002261938.1, 1257042.3.845.peg, D821_RS09345, WP_002286529.1, D821_RS05900, D821_RS05345, D821_RS08210, I6L88_RS07430, WP_002264101.1, I6L88_RS04055, D821_RS04875, 1257042.3.847.peg, D821_RS05735, D821_RS07015, D821_RS05340